phospholipid biosynthesis (CL(18:1(9Z)/18:1(9Z)/14:0/16:0)) (PW001665)

Organism: Escherichia coli K-12 MG1655
Source: ECMDB

Reactions of these enzymes among the pathway's metabolites:
1. Dihydroxyacetone phosphate + Hydrogen Ion + NADPH => NADP + Glycerol 3-phosphate; enzyme: Glycerol-3-phosphate dehydrogenase [NAD(P)+] (gpsA)
2. DG(19:1(9Z)/18:1(9Z)/0:0) + Hydrogen Ion + Cytidine triphosphate => Pyrophosphate + CDP-DG(19:1(9Z)/18:1(9Z)); enzyme: Phosphatidate cytidylyltransferase (cdsA)
3. CDP-DG(19:1(9Z)/18:1(9Z)) + Glycerol 3-phosphate => Hydrogen Ion + Cytidine monophosphate + PGP(18:1(9Z)/18:1(9Z)); enzyme: CDP-diacylglycerol--glycerol-3-phosphate 3-phosphatidyltransferase (pgsA)
4. PGP(18:1(9Z)/18:1(9Z)) + Water => Phosphate + PG(18:1(9Z)/18:1(9Z)); enzyme: Phosphatidylglycerophosphatase A (pgpA), Phosphatidylglycerophosphatase B (pgpB)
5. PS(14:0/16:0) + Hydrogen Ion => Carbon dioxide + PE(14:0/16:0); enzyme: Phosphatidylserine decarboxylase proenzyme (psd)
6. PG(18:1(9Z)/18:1(9Z)) + PE(14:0/16:0) => CL(18:1(9Z)/18:1(9Z)/14:0/16:0) + Ethanolamine; enzyme: Cardiolipin synthase C (clsC)

Proteins:
1-acyl-sn-glycerol-3-phosphate acyltransferase (plsC, b3018, P26647); Acyl carrier protein (acpP, b1094, P0A6A8); CDP-diacylglycerol--glycerol-3-phosphate 3-phosphatidyltransferase (pgsA, b1912, P0ABF8); CDP-diacylglycerol--serine O-phosphatidyltransferase (pssA, b2585, P23830); Cardiolipin synthase C (clsC, b1046, P75919); Glycerol-3-phosphate acyltransferase (plsB, b4041, P0A7A7); Glycerol-3-phosphate dehydrogenase [NAD(P)+] (gpsA, b3608, P0A6S7); Phosphatidate cytidylyltransferase (cdsA, b0175, P0ABG1); Phosphatidylglycerophosphatase A (pgpA, b0418, P18200); Phosphatidylglycerophosphatase B (pgpB, b1278, P0A924); Phosphatidylserine decarboxylase proenzyme (psd, b4160, P0A8K1)

Metabolites:
CDP-DG(19:1(9Z)/18:1(9Z)); CL(18:1(9Z)/18:1(9Z)/14:0/16:0); Carbon dioxide; Coenzyme A; Cytidine monophosphate; Cytidine triphosphate; DG(19:1(9Z)/18:1(9Z)/0:0); Dihydroxyacetone phosphate; Ethanolamine; Glycerol 3-phosphate; Hydrogen ion; L-Serine; LPA(18:1(9Z)/0:0); NADP; NADPH; Octadecenoyl-CoA (N-C18:1CoA); PE(14:0/16:0); PG(18:1(9Z)/18:1(9Z)); PGP(18:1(9Z)/18:1(9Z)); PS(14:0/16:0); PS(19:iso/18:1(9Z)); Phosphate; Pyrophosphate; Stearoyl-CoA; Water